One subsystem of M14_Zielinski_2017_core (PhysiCelldFBA/dfba_sbml_models), a genome-scale metabolic model of Homo sapiens: 5 reactions.
The model file names no subsystems; reactions are grouped by the subsystem or pathway that their identifiers have in BiGG, VMH, KEGG or MetaCyc, so a group may be only a fragment of its pathway.

1. R group coenzyme a ligase
   R total Coenzyme A + H2O ⇌ R total + Coenzyme A + H+  (cytosol)

2. R group coenzyme a ligase
   R total 2 coenzyme A + H2O ⇌ R total 2 position + Coenzyme A + H+  (cytosol)

3. R group to palmitate conversion
   R total Coenzyme A ⇌ Palmitoyl-CoA (n-C16:0CoA)  (cytosol)

4. R group artificial flux
   Palmitoyl-CoA (n-C16:0CoA) → R group 1 Coenzyme A homo sapiens  (cytosol)

5. R group to palmitate conversion
   R total 2 coenzyme A ⇌ Palmitoyl-CoA (n-C16:0CoA)  (cytosol)

Subsystem: R Group Synthesis